Arginine and proline metabolism in Limosilactobacillus reuteri
Subsystem of Lreu_mlc3 (Lactobacillus_reuteri_MM41A_GEM), a genome-scale metabolic model of Limosilactobacillus reuteri. It holds 15 reactions and 21 genes.
The model file names no subsystems; reactions are grouped by the subsystem or pathway that their identifiers have in BiGG, VMH, KEGG or MetaCyc, so a group may be only a fragment of its pathway.

1. 4-aminobutyrate transaminase, EC 2.6.1.19
   4-Aminobutanoate + 2-Oxoglutarate → L-Glutamate + Succinic semialdehyde  (cytosol)
   Genes: b2662_missing or ECM_RS0107265

2. Acetylornithine transaminase, EC 2.6.1.11
   N2-Acetyl-L-ornithine + 2-Oxoglutarate ⇌ N-Acetyl-L-glutamate 5-semialdehyde + L-Glutamate  (cytosol)
   Genes: (b2662_missing or b1748_missing or b3359_missing or ECM_RS0107265) or (ECM_RS0107220 or ECM_RS0106215)

3. Glutamate 5-kinase, EC 2.7.2.11
   ATP + L-Glutamate → ADP + L-Glutamate 5-phosphate  (cytosol)
   Genes: ECM_RS0100260

4. Glutamate-5-semialdehyde dehydrogenase, EC 1.2.1.41
   L-Glutamate 5-phosphate + H+ + NADPH → L-Glutamate 5-semialdehyde + NADP+ + Phosphate  (cytosol)
   Genes: ECM_RS0100255

5. L-glutamate 5-semialdehyde dehydratase (spontaneous)
   L-Glutamate 5-semialdehyde ⇌ 1-Pyrroline-5-carboxylate + H2O + H+  (cytosol)

6. Pyrroline-5-carboxylate reductase, EC 1.5.1.2
   1-Pyrroline-5-carboxylate + 2 H+ + NADPH → NADP+ + L-Proline  (cytosol)
   Genes: ECM_RS0100250

7. Ornithine transaminase, EC 2.6.1.13
   2-Oxoglutarate + L Ornithine ⇌ L-Glutamate 5-semialdehyde + L-Glutamate  (cytosol)
   Genes: ECM_RS0107265

8. Succinate-semialdehyde dehydrogenase (NAD), EC 1.2.1.16, 1.2.1.24
   H2O + NAD+ + Succinic semialdehyde → 2 H+ + NADH + Succinate  (cytosol)
   Genes: ECM_RS0104280

9. Succinate-semialdehyde dehydrogenase (NADP), EC 1.2.1.16, 1.2.1.79
   H2O + NADP+ + Succinic semialdehyde → 2 H+ + NADPH + Succinate  (cytosol)
   Genes: ECM_RS0104280 or b2661_missing

10. Carbamoyl-phosphate synthase (glutamine-hydrolysing), EC 6.3.5.5
   2 ATP + L-Glutamine + H2O + Bicarbonate → 2 ADP + Carbamoyl phosphate + L-Glutamate + 2 H+ + Phosphate  (cytosol)
   Genes: (LAR_RS00435_missing and LAR_RS00440_missing) or (ECM_RS0108865 and ECM_RS0108860)

11. Ornithine carbamoyltransferase, EC 2.1.3.3
   Carbamoyl phosphate + L Ornithine ⇌ L-Citrulline + H+ + Phosphate  (cytosol)
   Genes: b4254_missing or ECM_RS0101135

12. Argininosuccinate synthase, EC 6.3.4.5
   L-Aspartate + ATP + L-Citrulline → AMP + N(omega)-(L-Arginino)succinate + H+ + Diphosphate  (cytosol)
   Genes: ECM_RS0103200

13. Argininosuccinate lyase, EC 4.3.2.1
   N(omega)-(L-Arginino)succinate ⇌ L-Arginine + Fumarate  (cytosol)
   Genes: ECM_RS0103195

14. arginine deiminase, EC 3.5.3.6
   L-Arginine + H2O → L-Citrulline + Ammonium  (cytosol)
   Genes: ECM_RS0101290

15. Methylthioadenosine nucleosidase, EC 3.2.2.16, 3.2.2.9
   5-Methylthioadenosine + H2O → 5-Methylthio-D-ribose + Adenine  (cytosol)
   Genes: ECM_RS0109590